iSce926_M11 (Fxe/biomodels): Exchange and demand reactions
Organism: Saccharomyces cerevisiae S288C
167 reactions.

Boundary reactions, compartment x, leaves the system: (1->3)-beta-D-glucan; (R)-carnitine; (R)-lactate; (R)-mevalonate; (R,R)-2,3-butanediol; (S)-3-methyl-2-oxopentanoate; (S)-lactate; (S)-malate; 1-acylglycerophosphocholine; 2'-deoxyadenosine; 2'-deoxyguanosine; 2'-deoxyinosine; 2'-deoxyuridine; 2-isopropylmalate; 2-methylbutanal; 2-methyl-1-butanol; 2-methylbutyl acetate; 2-oxoglutarate; 2-phenylethanol; 3-methylbutanal; 5-aminolevulinate; 5-formyltetrahydrofolic acid; 7,8-diaminononanoate; 8-amino-7-oxononanoate; 9H-xanthine; acetaldehyde; acetate; adenine; adenosine 3',5'-bismonophosphate; adenosine; allantoate; allantoin; trehalose; alpha-D-glucosamine 6-phosphate; bicarbonate; carbon dioxide; choline; citrate; cytidine; cytosine; D-arabinose; D-fructose; D-galactose; D-galacturonate; D-glucitol; D-mannose; D-ribose; D-xylose; decanoate; deoxycytidine; TTP; episterol; ergosterol; ethanol; ethanolamine; ethyl acetate; fecosterol; FMN; folate; formate; fumarate; gamma-aminobutyrate; glutathione disulfide; glutathione; glycerol; L-glycine; glycolaldehyde; glyoxylate; guanine; guanosine; hexadecanal; hypoxanthine; indol-3-ylacetaldehyde; inosine; isoamyl acetate; isoamylol; isobutanol; isobutyl acetate; 2-methylpropanal; L-alanine; L-arabinitol; L-arabinose; L-arginine; L-asparagine; L-aspartate; L-cysteine; L-glucitol; L-glutamate; L-glutamine; L-histidine; L-homoserine; L-isoleucine; L-leucine; L-lysine; L-methionine; L-phenylalanine; L-proline; L-serine; L-sorbose; L-threonine; L-tryptophan; L-tyrosine; L-valine; lanosterol; laurate; maltose; N,N'-diformyldityrosine; NMN; octanoate; ornithine; oxaloacetate; palmitate; palmitoleate; pectin; phenethyl acetate; phenylacetaldehyde; putrescine; pyridoxine; pyruvate; riboflavin; S-adenosyl-L-methionine; S-methyl-L-methionine; sn-glycero-3-phosphocholine; spermidine; spermine; stearate; succinate; sucrose; sulphite; taurine; TDP; TMP; thymidine; tryptophol; uracil; urea; uridine; xanthosine; xylitol; 14-demethyllanosterol; ergosta-5,7,22,24(28)-tetraen-3beta-ol; butyrate; hexanoate; oleate; myristate; raffinose; melibiose.
Boundary reactions, compartment x, both ways: (R)-pantothenate; 1-(sn-glycero-3-phospho)-1D-myo-inositol; 4-aminobenzoate; ammonium; biotin; D-glucose; H+; iron; myo-inositol; nicotinate; oxygen; phosphate; potassium; sodium; sulphate; thiamine; H2O.
Boundary reactions, compartment x, closed by default: zymosterol.
Boundary reactions, cytosol, leaves the system: Biomass; tyrosol.